Organism: Escherichia coli
Category: Metabolic

Summary:
Phospholipids are membrane components in E. coli. The major phospholipids of E. coli are phosphatidylethanolamine, phosphatidylglycerol and cardiolipin. All phospholipids contain sn-glycerol-3-phosphate esterified with fatty acids at the sn-1 and sn-2 positions. The reaction starts from a glycerone phosphate (dihydroxyacetone phosphate) produced in glycolysis. The glycerone phosphate is transformed to a sn-glycerol 3-phosphate (glycerol 3 phosphate) by NADPH driven glycerol-3-phosphate dehydrogenase. Sn-glycerol 3-phosphate is transformed to a 1-acyl-sn-glycerol 3-phosphate(1-oleyl-2-lyso-phosphatidate , 1-palmitoylglycerol 3-phosphate , 1-stearoyl-sn-glycerol 3-phosphate). This can be achieve by a sn-glycerol-3-phosphate 1-0-acyltransferase that interacts either with a long-chain acyl-CoA or with an acyl-[acp]. The 1-acyl-sn-glycerol 3-phosphate is transformed into a 1,2-diacyl-sn-glycerol 3-phosphate through a 1-acylglycerol-3-phosphate O-acyltransferase. This compound is then converted into a CPD-diacylglycerol through a CTP (phosphatidate cytididyltransferase. CPD-diacylglycerol can be transformed either to a L-1-phosphatidylserine or a L-1-phosphatidylglycerol-phosphate through a phosphatidylserine synthase or a phosphatidylglycerophosphate synthase respectively. The L-1-phosphatidylserine transforms into L-1-phosphatidylethanolamine through a phosphatidylserine decarboxylase, o the other hand L-1-phosphatidylglycerol-phosphate gets transformed into a L-1-phosphatidyl-glycerol through a phosphatidylglycerophosphatase. These 2 products combines produce a cardiolipin and a ethanolamine. The L-1 phosphatidyl-glycerol can also interact with cardiolipin synthase resulting in a glycerol and a cardiolipin.

References:
PMID 26443744

Pathway: Phospholipid Biosynthesis CL(10:0/16:0/20:0/20:1(11Z)) (PW756850)